One subsystem of AGORA2 Acinetobacter calcoaceticus TG19593, a genome-scale metabolic model of Acinetobacter calcoaceticus TG19593, version 2.01: 30 reactions and 32 genes.

1. 4-amino-4-deoxychorismate synthase, EC 2.6.1.85
   chorismate + L-glutamine => 4-amino-4-deoxychorismate + L-glutamate  (cytosol)
   Genes: 1221295.3.2664_21.peg or 1221295.3.3376_22.peg

2. 4-aminobenzoate synthase, EC 4.1.3.38
   4-amino-4-deoxychorismate => 4-Aminobenzoate + proton + Pyruvate  (cytosol)
   Genes: 1221295.3.2526.peg

3. dihydropteroate synthase, EC 2.5.1.15
   2-Amino-4-hydroxy-6-hydroxymethyl-7,8-dihydropteridine + 4-Aminobenzoate => Dihydropteroate + Water  (cytosol)
   Genes: WP_026056145.1 or B791_RS0107460

4. dihydrofolate synthase, EC 6.3.2.12
   ATP + Dihydropteroate + L-glutamate => ADP + 7,8-Dihydrofolate + proton + hydrogenphosphate  (cytosol)
   Genes: 1221295.3.3454_11_19.peg

5. dihydrofolate reductase, EC 1.5.1.3
   7,8-Dihydrofolate + Nicotinamide adenine dinucleotide phosphate <=> Folate + Nicotinamide adenine dinucleotide phosphate - reduced  (cytosol)
   Genes: B791_RS0108585

6. Dihydrofolate Reductase, EC 1.5.1.3
   7,8-Dihydrofolate + proton + Nicotinamide adenine dinucleotide phosphate - reduced <=> Nicotinamide adenine dinucleotide phosphate + 5,6,7,8-Tetrahydrofolate  (cytosol)
   Genes: 1221295.3.1678_12.peg

7. 5-Formyltetrahydrofolate:L-glutamate N-formiminotransferase
   5-formyltetrahydrofolate(2-) + L-glutamate <=> proton + N-Formyl-L-glutamate + 5,6,7,8-Tetrahydrofolate  (cytosol)
   Genes: B791_RS0106920 or WP_005037785.1

8. TetrahydrofolateL-glutamate gamma-ligase (ADP-forming), EC 6.3.2.17
   ATP + L-glutamate + 5,6,7,8-Tetrahydrofolate => ADP + proton + hydrogenphosphate + Tetrahydrofolyl-[Glu](2)  (cytosol)
   Genes: 1221295.3.3454_11_19.peg

9. Glutamate formiminotransferase (EC 2.1.2.5) @ Glutamate formyltransferase
   5-Formiminotetrahydrofolate + L-glutamate <=> N-Formimidoyl-L-glutamate + proton + 5,6,7,8-Tetrahydrofolate  (cytosol)
   Genes: WP_005037785.1 or B791_RS0106920

10. Glycine Cleavage System, EC 2.1.2.10
   Glycine + Nicotinamide adenine dinucleotide + 5,6,7,8-Tetrahydrofolate => Carbon dioxide + 5,10-Methylenetetrahydrofolate + Nicotinamide adenine dinucleotide - reduced + Ammonium  (cytosol)
   Genes: WP_017391829.1 or B791_RS0112670

11. methylenetetrahydrofolate reductase NADPH2, EC 1.5.1.20
   5-Methyltetrahydrofolate + Nicotinamide adenine dinucleotide phosphate <=> 2 proton + 5,10-Methylenetetrahydrofolate + Nicotinamide adenine dinucleotide phosphate - reduced  (cytosol)
   Genes: B791_RS0113680 or B791_RS0104400

12. Methylenetetrahydrofolate Dehydrogenase (NADP), EC 1.5.1.5
   5,10-Methylenetetrahydrofolate + Nicotinamide adenine dinucleotide phosphate <=> 5,10-Methenyltetrahydrofolate + Nicotinamide adenine dinucleotide phosphate - reduced  (cytosol)
   Genes: B791_RS0107495 and B791_RS0107495

13. aminomethyltransferase
   5-formyltetrahydrofolate(2-) + proton <=> Water + 5,10-Methenyltetrahydrofolate  (cytosol)
   Genes: B791_RS0112670 or WP_017391829.1

14. Methenyltetrahydrofolate Cyclohydrolase, EC 3.5.4.9
   Water + 5,10-Methenyltetrahydrofolate <=> 10-Formyltetrahydrofolate + proton  (cytosol)
   Genes: B791_RS0107495 and B791_RS0107495

15. Folylpolyglutamate Synthetase (10Fthf), EC 6.3.2.17
   10-Formyltetrahydrofolate + ATP + 4 L-glutamate => 10-formyltetrahydrofolate-[Glu](5) + ADP + 3 Water + proton + hydrogenphosphate  (cytosol)
   Genes: B791_RS0117625 and B791_RS0117625

16. formyltetrahydrofolate deformylase, EC 3.5.1.10
   10-Formyltetrahydrofolate + Water => Formate + proton + 5,6,7,8-Tetrahydrofolate  (cytosol)
   Genes: WP_005036989.1 or B791_RS0108615

17. Formate:dihydrofolate ligase (ADP-forming)
   ATP + 7,8-Dihydrofolate + Formate <=> 10-Formyldihydrofolate + ADP + hydrogenphosphate  (cytosol)
   Genes: WP_034679090.1

18. rxn03005
   N2-Formyl-N1-(5-phospho-D-ribosyl)glycinamide + 2 proton + 5,6,7,8-Tetrahydrofolate <=> N1-(5-Phospho-D-ribosyl)glycinamide + Water + 5,10-Methenyltetrahydrofolate  (cytosol)
   Genes: WP_017391829.1 or B791_RS0112670

19. dihydropteroate synthase, EC 2.5.1.15
   2-Amino-4-hydroxy-6-hydroxymethyl-7,8-dihydropteridine diphosphate + 4-Aminobenzoate => Dihydropteroate + Diphosphate  (cytosol)
   Genes: 1221295.3.1455.peg

20. alkaline phosphatase (Dihydroneopterin), EC 3.1.3.1
   7,8-dihydroneopterin 3-triphosphate(4-) + 3 Water => Dihydroneopterin + 2 proton + 3 hydrogenphosphate  (cytosol)
   Genes: WP_017391306.1 or WP_017391184.1 or B791_RS0108550

21. dihydroneopterin aldolase, EC 4.1.2.25
   Dihydroneopterin => 2-Amino-4-hydroxy-6-hydroxymethyl-7,8-dihydropteridine + glycolaldehyde  (cytosol)
   Genes: 1221295.3.2905_7.peg

22. 2-amino-4-hydroxy-6-hydroxymethyldihydropteridine diphosphokinase, EC 2.7.6.3
   2-Amino-4-hydroxy-6-hydroxymethyl-7,8-dihydropteridine + ATP => 2-Amino-4-hydroxy-6-hydroxymethyl-7,8-dihydropteridine diphosphate + AMP + proton  (cytosol)
   Genes: 1221295.3.1558.peg or 1221295.3.2906.peg

23. Meso-diaminopimelate D-dehydrogenase, EC 1.4.1.16
   meso-2,6-Diaminoheptanedioate + Water + Nicotinamide adenine dinucleotide phosphate <=> proton + L-2-Amino-6-oxopimelate + Nicotinamide adenine dinucleotide phosphate - reduced + Ammonium  (cytosol)
   Genes: 1221295.3.2458.peg

24. Dihydroneopterin triphosphate pyrophosphatase, EC 3.6.1.-
   7,8-dihydroneopterin 3-triphosphate(4-) + Water => Dihydroneopterin monophosphate + proton + Diphosphate  (cytosol)

25. Dihydroneopterin monophosphate dephosphorylase, EC 3.6.1.-
   Dihydroneopterin monophosphate + Water => Dihydroneopterin + hydrogenphosphate  (cytosol)

26. 5-Formethyltetrahydrofolate Cyclo-Ligase, EC 6.3.3.2
   5-formyltetrahydrofolate(2-) + ATP => ADP + 5,10-Methenyltetrahydrofolate + hydrogenphosphate  (cytosol)
   Genes: (B791_RS0111465 or WP_017391670.1) or (WP_017392114.1 or WP_017390208.1)

27. GTP 7, 8-8, 9-Dihydrolase, EC 3.5.4.16
   GTP + Water => Formamidopyrimidine nucleoside triphosphate  (cytosol)
   Genes: B791_RS0113540

28. Formamidopyrimidine Nucleoside Triphosphate 7, 8-8, 9-Dihydrolase, EC 3.5.4.16
   Formamidopyrimidine nucleoside triphosphate + Water => 2,5-Diaminopyrimidine nucleoside triphosphate + Formate + proton  (cytosol)
   Genes: B791_RS0113540

29. GTP 7, 8-8, 9-Dihydrolase, EC 3.5.4.16
   2,5-Diaminopyrimidine nucleoside triphosphate => 2,5-Diamino-6-(5-triphosphoryl-3,4-trihydroxy-2-oxopentyl)- amino-4-oxopyrimidine  (cytosol)
   Genes: B791_RS0113540

30. 2-Amino-4-Hydroxy-6- (Erythro-1, 2, 3-Trihydroxypropyl) Dihydropteridine Triphosphate 7, 8-8, 9-Dihydrolase, EC 3.5.4.16
   7,8-dihydroneopterin 3-triphosphate(4-) + Water => 2,5-Diamino-6-(5-triphosphoryl-3,4-trihydroxy-2-oxopentyl)- amino-4-oxopyrimidine  (cytosol)
   Genes: B791_RS0113540

Genes: B791_RS0106920, WP_005037785.1, 1221295.3.2526.peg, 1221295.3.2664_21.peg, 1221295.3.3376_22.peg, WP_017391306.1, WP_017391184.1, B791_RS0108550, 1221295.3.2458.peg, B791_RS0108585, 1221295.3.1678_12.peg, 1221295.3.3454_11_19.peg, 1221295.3.2905_7.peg, WP_026056145.1, B791_RS0107460, WP_034679090.1, 1221295.3.1455.peg, B791_RS0112670, WP_017391829.1, B791_RS0117625, B791_RS0111465, WP_017391670.1, WP_017392114.1, WP_017390208.1, WP_005036989.1, B791_RS0108615, 1221295.3.1558.peg, 1221295.3.2906.peg, B791_RS0113680, B791_RS0104400, B791_RS0107495, B791_RS0113540

Subsystem: Folate metabolism